bin28.mdl (vicru93/Community-scale-metabolic-modelling-in-AD): Transport
Organism: an organism or community that the file does not name
26 reactions and 30 genes.
The model file names no subsystems; reactions are grouped by the subsystem or pathway that their identifiers have in BiGG, VMH, KEGG or MetaCyc, so a group may be only a fragment of its pathway.

1. ADNt2r
   H+ [extracellular space] + Adenosine [extracellular space] <-> H+ [cytosol] + Adenosine [cytosol]
   Genes: bin28.fa_assembly.RAST.CDS.1801 and bin28.fa_assembly.RAST.CDS.1801_mRNA

2. Lead (Pb+2) ABC transporter
   H2O [cytosol] + ATP [cytosol] + Pb [cytosol] -> ADP [cytosol] + Phosphate [cytosol] + H+ [cytosol] + Pb [extracellular space]
   Genes: bin28.fa_assembly.RAST.CDS.1572 and bin28.fa_assembly.RAST.CDS.1422 and bin28.fa_assembly.RAST.CDS.2118

3. phosphate ABC transporter permease protein
   PPi [cytosol] + H+ [cytosol] -> PPi [extracellular space] + H+ [extracellular space]
   Genes: bin28.fa_assembly.RAST.CDS.1219 and bin28.fa_assembly.RAST.CDS.1124 and bin28.fa_assembly.RAST.CDS.1219_mRNA and bin28.fa_assembly.RAST.CDS.1216_mRNA and bin28.fa_assembly.RAST.CDS.1216 and bin28.fa_assembly.RAST.CDS.1124_mRNA

4. Cadmium-translocating P-type ATPase, EC 3.6.3.3, 3.6.3.46
   H2O [cytosol] + ATP [cytosol] + Cd2+ [cytosol] -> ADP [cytosol] + Phosphate [cytosol] + H+ [cytosol] + Cd2+ [extracellular space]
   Genes: bin28.fa_assembly.RAST.CDS.1572 and bin28.fa_assembly.RAST.CDS.1422 and bin28.fa_assembly.RAST.CDS.2118

5. Copper transport via ABC system
   H2O [cytosol] + ATP [cytosol] + Cu2+ [extracellular space] -> ADP [cytosol] + Phosphate [cytosol] + Cu2+ [cytosol] + H+ [cytosol]
   Genes: bin28.fa_assembly.RAST.CDS.1572 and bin28.fa_assembly.RAST.CDS.1422 and bin28.fa_assembly.RAST.CDS.2118

6. Gly-Cys ABC transporters, EC 3.A.1.5.-
   H2O [cytosol] + ATP [cytosol] + Gly-Cys [extracellular space] -> ADP [cytosol] + Phosphate [cytosol] + H+ [cytosol] + Gly-Cys [cytosol]
   Genes: bin28.fa_assembly.RAST.CDS.771

7. Heme transport via ABC system
   H2O [cytosol] + ATP [cytosol] + Heme [extracellular space] -> ADP [cytosol] + Phosphate [cytosol] + Heme [cytosol] + H+ [cytosol]
   Genes: (bin28.fa_assembly.RAST.CDS.1655 and bin28.fa_assembly.RAST.CDS.782 and bin28.fa_assembly.RAST.CDS.782_mRNA and bin28.fa_assembly.RAST.CDS.1655_mRNA) or (bin28.fa_assembly.RAST.CDS.783 and bin28.fa_assembly.RAST.CDS.783_mRNA)

8. phosphate transport in/out via three Na+ symporter, EC 2.A.58.-.-
   Phosphate [extracellular space] + 3 Na+ [extracellular space] -> Phosphate [cytosol] + 3 Na+ [cytosol]
   Genes: bin28.fa_assembly.RAST.CDS.1218_mRNA and bin28.fa_assembly.RAST.CDS.1218

9. Methanethiol Transport
   MTTL [extracellular space] <-> MTTL [cytosol]

10. Tetrathionate transport in via proton symport
   H+ [extracellular space] + Tetrathionate [extracellular space] <-> H+ [cytosol] + Tetrathionate [cytosol]

11. ATP phosphohydrolase (ferric-ion-transporting), EC 3.6.3.30
   H2O [cytosol] + ATP [cytosol] + fe3 [extracellular space] -> ADP [cytosol] + Phosphate [cytosol] + H+ [cytosol] + fe3 [cytosol]

12. D-lactate transport via proton symport (periplasm)
   H+ [extracellular space] + D-Lactate [extracellular space] <-> H+ [cytosol] + D-Lactate [cytosol]

13. 4-Hydroxybenzoate transport via proton symport
   H+ [extracellular space] + 4-Hydroxybenzoate [extracellular space] -> 4-Hydroxybenzoate [cytosol] + H+ [cytosol]

14. 5-Methylthio-D-ribose transport in/out via proton symport
   H+ [cytosol] + 5-Methylthio-D-ribose [cytosol] -> H+ [extracellular space] + 5-Methylthio-D-ribose [extracellular space]

15. Glutathione transport via proton symport
   GSH [extracellular space] + H+ [extracellular space] -> GSH [cytosol] + H+ [cytosol]

16. citrate transport in via Co complex
   H+ [extracellular space] + Citrate [extracellular space] + Co2+ [extracellular space] -> H+ [cytosol] + Citrate [cytosol] + Co2+ [cytosol]

17. riboflavin transport in via proton symport
   H+ [extracellular space] + Riboflavin [extracellular space] -> H+ [cytosol] + Riboflavin [cytosol]

18. citrate transport in via Zn complex
   Zn2+ [extracellular space] + H+ [extracellular space] + Citrate [extracellular space] -> Zn2+ [cytosol] + H+ [cytosol] + Citrate [cytosol]

19. L-tryptophan transport in via proton symport, EC 2.A.3.1.-
   L-Tryptophan [extracellular space] + H+ [extracellular space] -> L-Tryptophan [cytosol] + H+ [cytosol]

20. citrate transport in via Mn complex
   Mn2+ [extracellular space] + H+ [extracellular space] + Citrate [extracellular space] -> Mn2+ [cytosol] + H+ [cytosol] + Citrate [cytosol]

21. isocitrate transport in via Mg complex
   H+ [extracellular space] + Mg [extracellular space] + Isocitrate [extracellular space] -> H+ [cytosol] + Mg [cytosol] + Isocitrate [cytosol]

22. citrate-Ca2+:H+ symporter
   Ca2+ [extracellular space] + H+ [extracellular space] + Citrate [extracellular space] -> Ca2+ [cytosol] + H+ [cytosol] + Citrate [cytosol]

23. folate transport via proton simport
   H+ [extracellular space] + Folate [extracellular space] -> H+ [cytosol] + Folate [cytosol]

24. cytochrome-bd oxidase (2 protons translocated)
   0.5 O2 [cytosol] + 4 H+ [cytosol] + cytochrome-bd-red [cytosol] -> H2O [cytosol] + 2 H+ [extracellular space] + cytochrome-bd-ox [cytosol]
   Genes: bin28.fa_assembly.RAST.CDS.478 and bin28.fa_assembly.RAST.CDS.476 and bin28.fa_assembly.RAST.CDS.1301 and bin28.fa_assembly.RAST.CDS.476_mRNA and bin28.fa_assembly.RAST.CDS.1302 and bin28.fa_assembly.RAST.CDS.477_mRNA and bin28.fa_assembly.RAST.CDS.1301_mRNA and bin28.fa_assembly.RAST.CDS.477 and bin28.fa_assembly.RAST.CDS.1302_mRNA and bin28.fa_assembly.RAST.CDS.478_mRNA

25. cytochrome-bd reductase (ubiquinol: 2 protons)
   Ubiquinol-8 [cytosol] + cytochrome-bd-ox [cytosol] -> 2 H+ [extracellular space] + Ubiquinone-8 [cytosol] + cytochrome-bd-red [cytosol]
   Genes: bin28.fa_assembly.RAST.CDS.478 and bin28.fa_assembly.RAST.CDS.476 and bin28.fa_assembly.RAST.CDS.1301 and bin28.fa_assembly.RAST.CDS.476_mRNA and bin28.fa_assembly.RAST.CDS.1302 and bin28.fa_assembly.RAST.CDS.477_mRNA and bin28.fa_assembly.RAST.CDS.1301_mRNA and bin28.fa_assembly.RAST.CDS.477 and bin28.fa_assembly.RAST.CDS.1302_mRNA and bin28.fa_assembly.RAST.CDS.478_mRNA

26. cytochrome-bd reductase (menaquinol: 2 protons)
   Menaquinol 8 [cytosol] + cytochrome-bd-ox [cytosol] -> 2 H+ [extracellular space] + Menaquinone 8 [cytosol] + cytochrome-bd-red [cytosol]
   Genes: bin28.fa_assembly.RAST.CDS.478 and bin28.fa_assembly.RAST.CDS.476 and bin28.fa_assembly.RAST.CDS.1301 and bin28.fa_assembly.RAST.CDS.476_mRNA and bin28.fa_assembly.RAST.CDS.1302 and bin28.fa_assembly.RAST.CDS.477_mRNA and bin28.fa_assembly.RAST.CDS.1301_mRNA and bin28.fa_assembly.RAST.CDS.477 and bin28.fa_assembly.RAST.CDS.1302_mRNA and bin28.fa_assembly.RAST.CDS.478_mRNA

Genes: bin28.fa_assembly.RAST.CDS.1801, bin28.fa_assembly.RAST.CDS.1801_mRNA, bin28.fa_assembly.RAST.CDS.1572, bin28.fa_assembly.RAST.CDS.1422, bin28.fa_assembly.RAST.CDS.2118, bin28.fa_assembly.RAST.CDS.1219, bin28.fa_assembly.RAST.CDS.1124, bin28.fa_assembly.RAST.CDS.1219_mRNA, bin28.fa_assembly.RAST.CDS.1216_mRNA, bin28.fa_assembly.RAST.CDS.1216, bin28.fa_assembly.RAST.CDS.1124_mRNA, bin28.fa_assembly.RAST.CDS.771, bin28.fa_assembly.RAST.CDS.1655, bin28.fa_assembly.RAST.CDS.782, bin28.fa_assembly.RAST.CDS.782_mRNA, bin28.fa_assembly.RAST.CDS.1655_mRNA, bin28.fa_assembly.RAST.CDS.783, bin28.fa_assembly.RAST.CDS.783_mRNA, bin28.fa_assembly.RAST.CDS.1218_mRNA, bin28.fa_assembly.RAST.CDS.1218, bin28.fa_assembly.RAST.CDS.478, bin28.fa_assembly.RAST.CDS.476, bin28.fa_assembly.RAST.CDS.1301, bin28.fa_assembly.RAST.CDS.476_mRNA, bin28.fa_assembly.RAST.CDS.1302, bin28.fa_assembly.RAST.CDS.477_mRNA, bin28.fa_assembly.RAST.CDS.1301_mRNA, bin28.fa_assembly.RAST.CDS.477, bin28.fa_assembly.RAST.CDS.1302_mRNA, bin28.fa_assembly.RAST.CDS.478_mRNA